D-Glutamine and D-glutamate metabolism in an organism or community that the file does not name
Subsystem of Tepidimicrobiaceae_MAG_02_testmultiplegenomes (TheMEMOLab/SalmonMicrobialGenomeAtlas_SMGA), a genome-scale metabolic model of an organism or community that the file does not name. It holds 3 reactions and 3 genes.
The model file names no subsystems; reactions are grouped by the subsystem or pathway that their identifiers have in BiGG, VMH, KEGG or MetaCyc, so a group may be only a fragment of its pathway.

1. glutamate racemase (R_rxn00193), EC 5.1.1.3
   L-Glutamate <-> D-Glutamate  (cytosol)
   Genes: Tepidimicrobiaceae_MAG_02__testmultiplegenomes.RAST.CDS.418

2. UDP N acetylmuramoyl L alanine D glutamate ligaseADP forming (R_rxn02008), EC 6.3.2.9
   ATP + D-Glutamate + UDP-N-acetylmuramoyl-L-alanine -> H+ + ADP + Phosphate + UDP-N-acetylmuramoyl-L-alanyl-D-glutamate  (cytosol)
   Genes: Tepidimicrobiaceae_MAG_02__testmultiplegenomes.RAST.CDS.2046

3. UDP N acetylmuramate L alanine ligase ADP forming (R_rxn02286), EC 6.3.2.8
   ATP + L-Alanine + UDP-N-acetylmuramate -> H+ + ADP + Phosphate + UDP-N-acetylmuramoyl-L-alanine  (cytosol)
   Genes: Tepidimicrobiaceae_MAG_02__testmultiplegenomes.RAST.CDS.1993